Pathway: Nucleotide metabolism - Streptococcus suis SS12 (serotype 1/2)
KEGG pathway suo01232
Organism: Streptococcus suis SS12 (serotype 1/2) (Prokaryotes > Bacteria > Bacilli > Streptococcus)
Derived from the reference map by orthology, which does not show that the pathway is active here.
Class: Pathway map

## Deoxyribonucleotide biosynthesis, ADP/GDP/CDP/UDP => dATP/dGTP/dCTP/dUTP (module M00053, complete in this genome)
1. ADP => dADP. dADP + Thioredoxin disulfide + H2O <=> Thioredoxin + ADP (R02017, EC 1.17.4.1). Catalysed by ribonucleoside-diphosphate reductase alpha chain: SSU12_1110; ribonucleoside-diphosphate reductase beta chain: nrdF (SSU12_1112).
2. dADP <=> dATP. ATP + dADP <=> ADP + dATP (R01137, EC 2.7.4.6). Catalysed by nucleoside-diphosphate kinase: ndk (SSU12_0782).
3. New starting compound: GDP => dGDP. dGDP + Thioredoxin disulfide + H2O <=> GDP + Thioredoxin (R02019, EC 1.17.4.1). Catalysed by ribonucleoside-diphosphate reductase alpha chain: SSU12_1110; ribonucleoside-diphosphate reductase beta chain: nrdF.
4. dGDP <=> dGTP. ATP + dGDP <=> ADP + dGTP (R01857, EC 2.7.4.6). Catalysed by nucleoside-diphosphate kinase: ndk.
5. New starting compound: CDP => dCDP. dCDP + Thioredoxin disulfide + H2O <=> Thioredoxin + CDP (R02024, EC 1.17.4.1). Catalysed by ribonucleoside-diphosphate reductase alpha chain: SSU12_1110; ribonucleoside-diphosphate reductase beta chain: nrdF.
6. dCDP <=> dCTP. ATP + dCDP <=> ADP + dCTP (R02326, EC 2.7.4.6). Catalysed by nucleoside-diphosphate kinase: ndk.
7. New starting compound: UDP <=> dUDP. dUDP + Thioredoxin disulfide + H2O <=> Thioredoxin + UDP (R02018, EC 1.17.4.1). Catalysed by ribonucleoside-diphosphate reductase alpha chain: SSU12_1110; ribonucleoside-diphosphate reductase beta chain: nrdF.
8. dUDP <=> dUTP. ATP + dUDP <=> ADP + dUTP (R02331, EC 2.7.4.6). Catalysed by nucleoside-diphosphate kinase: ndk.

## Pyrimidine deoxyribonucleotide biosynthesis, UDP => dTTP (module M00938, complete in this genome)
1. UDP <=> dUDP. Reaction R02018 (SSU12_1110, nrdF), as in step 7 of module M00053.
2. dUDP <=> dUTP. Reaction R02331 (ndk), as in step 8 of module M00053.
3. dUTP => dUMP. dUTP + H2O <=> dUMP + Diphosphate (R02100, EC 3.6.1.23). Catalysed by dUTP diphosphatase: dut (SSU12_1972).
4. dUMP => dTMP. dUMP + 5,10-Methylenetetrahydrofolate <=> Dihydrofolate + dTMP (R02101, EC 2.1.1.45). Catalysed by thymidylate synthase: thyA (SSU12_0777).
5. dTMP => dTDP. ATP + dTMP <=> ADP + dTDP (R02094, EC 2.7.4.9). Catalysed by dTMP kinase: SSU12_0616.
6. dTDP <=> dTTP. ATP + dTDP <=> ADP + dTTP (R02093, EC 2.7.4.6). Catalysed by nucleoside-diphosphate kinase: ndk.

## Guanine ribonucleotide biosynthesis, IMP => GDP,GTP (module M00050, complete in this genome)
1. IMP => Xanthosine 5'-phosphate. IMP + NAD+ + H2O <=> Xanthosine 5'-phosphate + NADH + H+ (R01130, EC 1.1.1.205). Catalysed by IMP dehydrogenase: SSU12_2097.
2. Xanthosine 5'-phosphate => GMP. ATP + Xanthosine 5'-phosphate + Ammonia <=> AMP + Diphosphate + GMP (R01230, EC 6.3.5.2). Catalysed by GMP synthase (glutamine-hydrolysing): guaA (SSU12_0816). Alternatively: ATP + Xanthosine 5'-phosphate + L-Glutamine + H2O <=> AMP + Diphosphate + GMP + L-Glutamate (R01231, EC 6.3.5.2). Catalysed by GMP synthase (glutamine-hydrolysing): guaA.
3. GMP <=> GDP. ATP + GMP <=> ADP + GDP (R00332, EC 2.7.4.8). Catalysed by guanylate kinase: gmk (SSU12_0386).
4. GDP <=> GTP. ATP + GDP <=> ADP + GTP (R00330, EC 2.7.4.6). Catalysed by nucleoside-diphosphate kinase: ndk.

## Pyrimidine ribonucleotide biosynthesis, UMP => UDP/UTP,CDP/CTP (module M00052, complete in this genome)
1. UMP <=> UDP. ATP + UMP <=> ADP + UDP (R00158, EC 2.7.4.22). Catalysed by uridylate kinase: pyrH (SSU12_1224).
2. UDP <=> UTP. ATP + UDP <=> ADP + UTP (R00156, EC 2.7.4.6). Catalysed by nucleoside-diphosphate kinase: ndk.
3. UTP => CTP. ATP + UTP + Ammonia <=> ADP + Orthophosphate + CTP (R00571, EC 6.3.4.2). Catalysed by CTP synthase: pyrG (SSU12_0317). Alternatively: ATP + UTP + L-Glutamine + H2O <=> ADP + Orthophosphate + CTP + L-Glutamate (R00573, EC 6.3.4.2). Catalysed by CTP synthase: pyrG.
4. CTP <=> CDP. ATP + CDP <=> ADP + CTP (R00570, EC 2.7.4.6). Catalysed by nucleoside-diphosphate kinase: ndk.

## Adenine ribonucleotide biosynthesis, IMP => ADP,ATP (module M00049, complete in this genome)
1. IMP => N6-(1,2-Dicarboxyethyl)-AMP. GTP + IMP + L-Aspartate <=> GDP + Orthophosphate + N6-(1,2-Dicarboxyethyl)-AMP (R01135, EC 6.3.4.4). Catalysed by adenylosuccinate synthase: SSU12_1902.
2. N6-(1,2-Dicarboxyethyl)-AMP => AMP. N6-(1,2-Dicarboxyethyl)-AMP <=> Fumarate + AMP (R01083, EC 4.3.2.2). Catalysed by adenylosuccinate lyase: SSU12_0038.
3. AMP <=> ADP. ATP + AMP <=> 2 ADP (R00127, EC 2.7.4.3). Catalysed by adenylate kinase: adk (SSU12_0093).
4. ADP <=> ATP. ATP + NDP <=> ADP + Nucleoside triphosphate (R00331, EC 2.7.4.6). Catalysed by nucleoside-diphosphate kinase: ndk.

## Adenine ribonucleotide degradation, AMP => Urate (module M00958, partly present)
1. AMP => IMP. Reaction R00181. No gene is listed for this step.
2. IMP => Inosine. IMP + H2O <=> Inosine + Orthophosphate (R01126, EC 3.1.3.5). Catalysed by 5'-nucleotidase: SSU12_1485; 2',3'-cyclic-nucleotide 2'-phosphodiesterase / 3'-nucleotidase / 5'-nucleotidase: sntC (SSU12_0927); 5'-nucleotidase / UDP-sugar diphosphatase: SSU12_2038.
3. From the substrate of step 1: AMP => Adenosine. AMP + H2O <=> Adenosine + Orthophosphate (R00183, EC 3.1.3.5). Catalysed by 5'-nucleotidase: SSU12_1485; 2',3'-cyclic-nucleotide 2'-phosphodiesterase / 3'-nucleotidase / 5'-nucleotidase: sntC; 5'-nucleotidase / UDP-sugar diphosphatase: SSU12_2038.
4. Adenosine => Inosine. Adenosine + H2O <=> Inosine + Ammonia (R01560, EC 3.5.4.4). Catalysed by adenosine deaminase: SSU12_0497.
5. Inosine <=> Hypoxanthine. Inosine + Orthophosphate <=> Hypoxanthine + alpha-D-Ribose 1-phosphate (R01863, EC 2.4.2.1). Catalysed by purine-nucleoside phosphorylase: SSU12_1334; purine-nucleoside phosphorylase: deoD (SSU12_1333).
6. Hypoxanthine => Xanthine. Reaction R01768 or R01769. No gene is listed for this step.
7. Xanthine => Urate. Reaction R02103 or R02107. No gene is listed for this step.

## Guanine ribonucleotide degradation, GMP => Urate (module M00959, partly present)
1. GMP => Guanosine. GMP + H2O <=> Guanosine + Orthophosphate (R01227, EC 3.1.3.5). Catalysed by 5'-nucleotidase: SSU12_1485; 2',3'-cyclic-nucleotide 2'-phosphodiesterase / 3'-nucleotidase / 5'-nucleotidase: sntC; 5'-nucleotidase / UDP-sugar diphosphatase: SSU12_2038.
2. Guanosine <=> Guanine. Guanosine + Orthophosphate <=> Guanine + alpha-D-Ribose 1-phosphate (R02147, EC 2.4.2.1). Catalysed by purine-nucleoside phosphorylase: SSU12_1334; purine-nucleoside phosphorylase: deoD.
3. Guanine => Xanthine. Reaction R01676. No gene is listed for this step.
4. Xanthine => Urate. Reaction R02103 or R02107. No gene is listed for this step.

## Further reactions
* Adenine <=> AMP. AMP + Diphosphate <=> Adenine + 5-Phospho-alpha-D-ribose 1-diphosphate (R00190, EC 2.4.2.7). Catalysed by adenine phosphoribosyltransferase: SSU12_1204.
* Hypoxanthine => IMP. IMP + Diphosphate <=> Hypoxanthine + 5-Phospho-alpha-D-ribose 1-diphosphate (R01132, EC 2.4.2.8). Catalysed by hypoxanthine phosphoribosyltransferase: SSU12_0014.
* GMP => IMP. IMP + Ammonia + NADP+ <=> GMP + NADPH + H+ (R01134, EC 1.7.1.7). Catalysed by GMP reductase: SSU12_0759.
* dGTP => Deoxyguanosine. dGTP + H2O <=> Deoxyguanosine + Triphosphate (R01856, EC 3.1.5.1). Catalysed by dGTPase: SSU12_0334.
* dGMP => Deoxyguanosine. dGMP + H2O <=> Deoxyguanosine + Orthophosphate (R01968, EC 3.1.3.5). Catalysed by 5'-nucleotidase: SSU12_1485; 2',3'-cyclic-nucleotide 2'-phosphodiesterase / 3'-nucleotidase / 5'-nucleotidase: sntC; 5'-nucleotidase / UDP-sugar diphosphatase: SSU12_2038.
* Deoxyguanosine <=> Guanine. Deoxyguanosine + Orthophosphate <=> Guanine + 2-Deoxy-D-ribose 1-phosphate (R01969, EC 2.4.2.1). Catalysed by purine-nucleoside phosphorylase: SSU12_1334; purine-nucleoside phosphorylase: deoD.
* Guanine => GMP. GMP + Diphosphate <=> Guanine + 5-Phospho-alpha-D-ribose 1-diphosphate (R01229, EC 2.4.2.8). Catalysed by hypoxanthine phosphoribosyltransferase: SSU12_0014.
* dGMP <=> dGDP. ATP + dGMP <=> ADP + dGDP (R02090, EC 2.7.4.8). Catalysed by guanylate kinase: gmk.
* Uracil => UMP. UMP + Diphosphate <=> Uracil + 5-Phospho-alpha-D-ribose 1-diphosphate (R00966, EC 2.4.2.9). Catalysed by uracil phosphoribosyltransferase: upp (SSU12_1497); pyrimidine operon attenuation protein / uracil phosphoribosyltransferase: SSU12_0734.
* UMP => Uridine. UMP + H2O <=> Uridine + Orthophosphate (R00963, EC 3.1.3.5, 3.1.3.-). Catalysed by 5'-nucleotidase: SSU12_1485; 2',3'-cyclic-nucleotide 2'-phosphodiesterase / 3'-nucleotidase / 5'-nucleotidase: sntC; 5'-nucleotidase / UDP-sugar diphosphatase: SSU12_2038; pyrimidine 5'-nucleotidase: SSU12_0694.
* Uridine => UMP. ATP + Uridine <=> ADP + UMP (R00964, EC 2.7.1.48). Catalysed by uridine kinase: SSU12_1578.
* Uridine => UMP. GTP + Uridine <=> GDP + UMP (R00968, EC 2.7.1.48). Catalysed by uridine kinase: SSU12_1578.
* Uridine <=> Uracil. Uridine + Orthophosphate <=> Uracil + alpha-D-Ribose 1-phosphate (R01876, EC 2.4.2.2, 2.4.2.3). Catalysed by pyrimidine-nucleoside phosphorylase: SSU12_1001; uridine phosphorylase: SSU12_0689.
* CMP => Cytidine. CMP + H2O <=> Cytidine + Orthophosphate (R00511, EC 3.1.3.5, 3.1.3.-). Catalysed by 5'-nucleotidase: SSU12_1485; 2',3'-cyclic-nucleotide 2'-phosphodiesterase / 3'-nucleotidase / 5'-nucleotidase: sntC; 5'-nucleotidase / UDP-sugar diphosphatase: SSU12_2038; pyrimidine 5'-nucleotidase: SSU12_0694.
* Cytidine => CMP. ATP + Cytidine <=> ADP + CMP (R00513, EC 2.7.1.48). Catalysed by uridine kinase: SSU12_1578.
* CMP <=> CDP. ATP + CMP <=> ADP + CDP (R00512, EC 2.7.4.25). Catalysed by CMP/dCMP kinase: cmk (SSU12_1171).
* Cytidine => CMP. GTP + Cytidine <=> GDP + CMP (R00517, EC 2.7.1.48). Catalysed by uridine kinase: SSU12_1578.
* Cytidine => Uridine. Cytidine + H2O <=> Uridine + Ammonia (R01878, EC 3.5.4.5). Catalysed by cytidine deaminase: SSU12_0999.
* Cytidine <=> Cytosine. Cytidine + Orthophosphate <=> Cytosine + alpha-D-Ribose 1-phosphate (R02296, EC 2.4.2.2). Catalysed by pyrimidine-nucleoside phosphorylase: SSU12_1001.
* dCMP => dUMP. dCMP + H2O <=> dUMP + Ammonia (R01663, EC 3.5.4.12). Catalysed by dCMP deaminase: SSU12_1569.
* dUMP => dUDP. ATP + dUMP <=> ADP + dUDP (R02098, EC 2.7.4.9). Catalysed by dTMP kinase: SSU12_0616.
* dUMP => Deoxyuridine. dUMP + H2O <=> Deoxyuridine + Orthophosphate (R02102, EC 3.1.3.5, 3.1.3.-). Catalysed by 5'-nucleotidase: SSU12_1485; 2',3'-cyclic-nucleotide 2'-phosphodiesterase / 3'-nucleotidase / 5'-nucleotidase: sntC; 5'-nucleotidase / UDP-sugar diphosphatase: SSU12_2038; pyrimidine 5'-nucleotidase: SSU12_0694.
* Deoxyuridine => dUMP. ATP + Deoxyuridine <=> ADP + dUMP (R02099, EC 2.7.1.21). Catalysed by thymidine kinase: SSU12_0789.
* dCMP => Deoxycytidine. dCMP + H2O <=> Deoxycytidine + Orthophosphate (R01664, EC 3.1.3.5, 3.1.3.-). Catalysed by 5'-nucleotidase: SSU12_1485; 2',3'-cyclic-nucleotide 2'-phosphodiesterase / 3'-nucleotidase / 5'-nucleotidase: sntC; 5'-nucleotidase / UDP-sugar diphosphatase: SSU12_2038; pyrimidine 5'-nucleotidase: SSU12_0694.
* dCMP <=> dCDP. ATP + dCMP <=> ADP + dCDP (R01665, EC 2.7.4.25). Catalysed by CMP/dCMP kinase: cmk.
* Deoxycytidine => Deoxyuridine. Deoxycytidine + H2O <=> Deoxyuridine + Ammonia (R02485, EC 3.5.4.5). Catalysed by cytidine deaminase: SSU12_0999.
* dTMP => Thymidine. dTMP + H2O <=> Thymidine + Orthophosphate (R01569, EC 3.1.3.5, 3.1.3.-). Catalysed by 5'-nucleotidase: SSU12_1485; 2',3'-cyclic-nucleotide 2'-phosphodiesterase / 3'-nucleotidase / 5'-nucleotidase: sntC; 5'-nucleotidase / UDP-sugar diphosphatase: SSU12_2038; pyrimidine 5'-nucleotidase: SSU12_0694.
* Thymidine => dTMP. ATP + Thymidine <=> ADP + dTMP (R01567, EC 2.7.1.21). Catalysed by thymidine kinase: SSU12_0789.
* Thymidine <=> Thymine. Thymidine + Orthophosphate <=> Thymine + 2-Deoxy-D-ribose 1-phosphate (R01570, EC 2.4.2.2). Catalysed by pyrimidine-nucleoside phosphorylase: SSU12_1001.
* dTTP => dTMP. dTTP + H2O <=> dTMP + Diphosphate (R11323, EC 3.6.1.-). Catalysed by nucleoside triphosphate pyrophosphatase: SSU12_0926.
* Adenosine <=> Adenine. Adenosine + Orthophosphate <=> Adenine + alpha-D-Ribose 1-phosphate (R01561, EC 2.4.2.1). Catalysed by purine-nucleoside phosphorylase: SSU12_1334; purine-nucleoside phosphorylase: deoD.
* Xanthine => Xanthosine 5'-phosphate. Xanthosine 5'-phosphate + Diphosphate <=> Xanthine + 5-Phospho-alpha-D-ribose 1-diphosphate (R02142, EC 2.4.2.8). Catalysed by hypoxanthine phosphoribosyltransferase: SSU12_0014.
* Xanthosine 5'-phosphate => Xanthosine. Xanthosine 5'-phosphate + H2O <=> Xanthosine + Orthophosphate (R02719, EC 3.1.3.5). Catalysed by 5'-nucleotidase: SSU12_1485; 2',3'-cyclic-nucleotide 2'-phosphodiesterase / 3'-nucleotidase / 5'-nucleotidase: sntC; 5'-nucleotidase / UDP-sugar diphosphatase: SSU12_2038.
* Xanthosine <=> Xanthine. Xanthosine + Orthophosphate <=> Xanthine + alpha-D-Ribose 1-phosphate (R02297, EC 2.4.2.1). Catalysed by purine-nucleoside phosphorylase: SSU12_1334; purine-nucleoside phosphorylase: deoD.
* ATP => dATP. ATP + Formate <=> dATP + CO2 + H2O (R11634, EC 1.1.98.6). Catalysed by ribonucleoside-triphosphate reductase (formate): nrdD (SSU12_2040).
* GTP => dGTP. GTP + Formate <=> dGTP + CO2 + H2O (R11633, EC 1.1.98.6). Catalysed by ribonucleoside-triphosphate reductase (formate): nrdD.
* UTP => UMP. UTP + H2O <=> UMP + Diphosphate (R00662, EC 3.6.1.-). Catalysed by nucleoside triphosphate pyrophosphatase: SSU12_0926.
* UTP => dUTP. UTP + Formate <=> dUTP + CO2 + H2O (R11635, EC 1.1.98.6). Catalysed by ribonucleoside-triphosphate reductase (formate): nrdD.
* CTP => CMP. CTP + H2O <=> CMP + Diphosphate (R00515, EC 3.6.1.-). Catalysed by nucleoside triphosphate pyrophosphatase: SSU12_0926.
* CTP => dCTP. CTP + Formate <=> dCTP + CO2 + H2O (R11636, EC 1.1.98.6). Catalysed by ribonucleoside-triphosphate reductase (formate): nrdD.
* XTP => Xanthosine 5'-phosphate. XTP + H2O <=> Xanthosine 5'-phosphate + Diphosphate (R02720, EC 3.6.1.66). Catalysed by XTP/dITP diphosphohydrolase: SSU12_1652.
* dIDP <=> dITP. ATP + dIDP <=> ADP + dITP (R03530, EC 2.7.4.6). Catalysed by nucleoside-diphosphate kinase: ndk.
* dITP => 2'-Deoxyinosine 5'-phosphate. dITP + H2O <=> 2'-Deoxyinosine 5'-phosphate + Diphosphate (R03531, EC 3.6.1.66). Catalysed by XTP/dITP diphosphohydrolase: SSU12_1652.
* 2'-Deoxyinosine 5'-phosphate => Deoxyinosine. 2'-Deoxyinosine 5'-phosphate + H2O <=> Deoxyinosine + Orthophosphate (R12958, EC 3.1.3.5). Catalysed by 5'-nucleotidase: SSU12_1485; 2',3'-cyclic-nucleotide 2'-phosphodiesterase / 3'-nucleotidase / 5'-nucleotidase: sntC; 5'-nucleotidase / UDP-sugar diphosphatase: SSU12_2038.
* Deoxyinosine <=> Hypoxanthine. Deoxyinosine + Orthophosphate <=> Hypoxanthine + 2-Deoxy-D-ribose 1-phosphate (R02748, EC 2.4.2.1). Catalysed by purine-nucleoside phosphorylase: SSU12_1334; purine-nucleoside phosphorylase: deoD.
* IDP <=> ITP. ATP + IDP <=> ADP + ITP (R00722, EC 2.7.4.6). Catalysed by nucleoside-diphosphate kinase: ndk.
* dAMP <=> dADP. ATP + dAMP <=> ADP + dADP (R01547, EC 2.7.4.3). Catalysed by adenylate kinase: adk.
* dAMP => Deoxyadenosine. dAMP + H2O <=> Deoxyadenosine + Orthophosphate (R02088, EC 3.1.3.5). Catalysed by 5'-nucleotidase: SSU12_1485; 2',3'-cyclic-nucleotide 2'-phosphodiesterase / 3'-nucleotidase / 5'-nucleotidase: sntC; 5'-nucleotidase / UDP-sugar diphosphatase: SSU12_2038.
* Deoxyadenosine => Deoxyinosine. Deoxyadenosine + H2O <=> Deoxyinosine + Ammonia (R02556, EC 3.5.4.4). Catalysed by adenosine deaminase: SSU12_0497.
* Deoxyadenosine <=> Adenine. Deoxyadenosine + Orthophosphate <=> Adenine + 2-Deoxy-D-ribose 1-phosphate (R02557, EC 2.4.2.1). Catalysed by purine-nucleoside phosphorylase: SSU12_1334; purine-nucleoside phosphorylase: deoD.

## Modules complete in this genome
* Adenine ribonucleotide biosynthesis, IMP => ADP,ATP (M00049)
* Guanine ribonucleotide biosynthesis, IMP => GDP,GTP (M00050)
* Pyrimidine ribonucleotide biosynthesis, UMP => UDP/UTP,CDP/CTP (M00052)
* Deoxyribonucleotide biosynthesis, ADP/GDP/CDP/UDP => dATP/dGTP/dCTP/dUTP (M00053)
* Pyrimidine deoxyribonucleotide biosynthesis, UDP => dTTP (M00938)
